Biosynthesis of nucleotide sugars - Geobacillus sp. C56-T3
KEGG pathway gct01250
Organism: Geobacillus sp. C56-T3 (Prokaryotes > Bacteria > Bacilli > Geobacillus)
Genes are placed on KEGG's reference pathway by orthology. The organism may not use every step.
Class: Pathway map

[UDP-MurNAc biosynthesis, Fru-6P => UDP-MurNAc (module M00995, complete in this genome)]
(1) D-Fructose 6-phosphate => D-Glucosamine 6-phosphate. L-Glutamine + D-Fructose 6-phosphate <=> L-Glutamate + D-Glucosamine 6-phosphate (R00768, EC 2.6.1.16). Catalysed by glutamine---fructose-6-phosphate transaminase (isomerizing): GC56T3_0153.
(2) D-Glucosamine 6-phosphate => alpha-D-Glucosamine 1-phosphate. alpha-D-Glucosamine 1-phosphate <=> D-Glucosamine 6-phosphate (R02060, EC 5.4.2.10). Catalysed by phosphoglucosamine mutase: GC56T3_0152.
(3) alpha-D-Glucosamine 1-phosphate => N-Acetyl-alpha-D-glucosamine 1-phosphate. Acetyl-CoA + alpha-D-Glucosamine 1-phosphate <=> CoA + N-Acetyl-alpha-D-glucosamine 1-phosphate (R05332, EC 2.3.1.157). Catalysed by bifunctional UDP-N-acetylglucosamine pyrophosphorylase / glucosamine-1-phosphate N-acetyltransferase: GC56T3_0042.
(4) N-Acetyl-alpha-D-glucosamine 1-phosphate => UDP-N-acetyl-alpha-D-glucosamine. UTP + N-Acetyl-alpha-D-glucosamine 1-phosphate <=> Diphosphate + UDP-N-acetyl-alpha-D-glucosamine (R00416, EC 2.7.7.23). Catalysed by bifunctional UDP-N-acetylglucosamine pyrophosphorylase / glucosamine-1-phosphate N-acetyltransferase: GC56T3_0042.
(5) UDP-N-acetyl-alpha-D-glucosamine => UDP-N-acetyl-3-(1-carboxyvinyl)-D-glucosamine. Phosphoenolpyruvate + UDP-N-acetyl-alpha-D-glucosamine <=> UDP-N-acetyl-3-(1-carboxyvinyl)-D-glucosamine + Orthophosphate (R00660, EC 2.5.1.7). Catalysed by UDP-N-acetylglucosamine 1-carboxyvinyltransferase: GC56T3_3328, GC56T3_3369.
(6) UDP-N-acetyl-3-(1-carboxyvinyl)-D-glucosamine => UDP-N-acetylmuramate. UDP-N-acetylmuramate + NAD+ <=> UDP-N-acetyl-3-(1-carboxyvinyl)-D-glucosamine + NADH + H+ (R03191, EC 1.3.1.98). Catalysed by UDP-N-acetylmuramate dehydrogenase: GC56T3_2636. Alternatively: UDP-N-acetylmuramate + NADP+ <=> UDP-N-acetyl-3-(1-carboxyvinyl)-D-glucosamine + NADPH + H+ (R03192, EC 1.3.1.98). Catalysed by UDP-N-acetylmuramate dehydrogenase: GC56T3_2636.

[UDP-Glc biosynthesis, Glc => UDP-Glc (module M00549, complete in this genome)]
(1) alpha-D-Glucose => alpha-D-Glucose 6-phosphate. ATP + alpha-D-Glucose <=> ADP + alpha-D-Glucose 6-phosphate (R01786, EC 2.7.1.2). Catalysed by glucokinase: GC56T3_1045.
(2) alpha-D-Glucose 6-phosphate => D-Glucose 1-phosphate. D-Glucose 1-phosphate <=> alpha-D-Glucose 6-phosphate (R00959, EC 5.4.2.2). Catalysed by phosphoglucomutase: GC56T3_2964; phosphomannomutase / phosphoglucomutase: GC56T3_0412.
(3) D-Glucose 1-phosphate => UDP-glucose. UTP + D-Glucose 1-phosphate <=> Diphosphate + UDP-glucose (R00289, EC 2.7.7.9). Catalysed by UTP--glucose-1-phosphate uridylyltransferase: GC56T3_3274, GC56T3_3307.

[GDP-Man biosynthesis, Fru-6P => GDP-Man (module M01000, complete in this genome)]
(1) D-Fructose 6-phosphate <=> D-Mannose 6-phosphate. D-Mannose 6-phosphate <=> D-Fructose 6-phosphate (R00772, EC 5.3.1.8). Catalysed by mannose-6-phosphate isomerase: GC56T3_3446.
(2) D-Mannose 6-phosphate <=> D-Mannose 1-phosphate (R01818, EC 5.4.2.8). Catalysed by phosphomannomutase / phosphoglucomutase: GC56T3_0412.
(3) D-Mannose 1-phosphate => GDP-mannose. GTP + D-Mannose 1-phosphate <=> Diphosphate + GDP-mannose (R00885, EC 2.7.7.13). Catalysed by mannose-1-phosphate guanylyltransferase: GC56T3_0409.

[UDP-Gal biosynthesis, Gal => UDP-Gal (module M00554, complete in this genome)]
(1) alpha-D-Galactose => alpha-D-Galactose 1-phosphate. ATP + alpha-D-Galactose <=> ADP + alpha-D-Galactose 1-phosphate (R01092, EC 2.7.1.6). Catalysed by galactokinase: GC56T3_1361.
(2) alpha-D-Galactose 1-phosphate => UDP-alpha-D-galactose. UDP-glucose + alpha-D-Galactose 1-phosphate <=> D-Glucose 1-phosphate + UDP-alpha-D-galactose (R00955, EC 2.7.7.12). Catalysed by UDPglucose--hexose-1-phosphate uridylyltransferase: GC56T3_1363.

[UDP-GlcA/GalA biosynthesis, UDP-Glc => UDP-GlcA => UDP-GalA (module M00999, complete in this genome)]
(1) UDP-glucose => UDP-glucuronate. UDP-glucose + H2O + 2 NAD+ <=> UDP-glucuronate + 2 NADH + 2 H+ (R00286, EC 1.1.1.22). Catalysed by UDPglucose 6-dehydrogenase: GC56T3_2704, GC56T3_3257, GC56T3_3298.
(2) UDP-glucuronate <=> UDP-D-galacturonate (R01385, EC 5.1.3.6). Catalysed by UDP-glucuronate 4-epimerase: GC56T3_0810, GC56T3_3299.

[UDP-ManNAc3NAcA biosynthesis, UDP-GlcNAc => UDP-ManNAc3NAcA (module M01035, partly present)]
(1) UDP-N-acetyl-alpha-D-glucosamine => UDP-N-acetyl-2-amino-2-deoxy-D-glucuronate. UDP-N-acetyl-alpha-D-glucosamine + 2 NAD+ + H2O <=> UDP-N-acetyl-2-amino-2-deoxy-D-glucuronate + 2 NADH + 2 H+ (R00421, EC 1.1.1.136). Catalysed by UDP-N-acetyl-D-glucosamine dehydrogenase: GC56T3_3176.
(2) UDP-N-acetyl-2-amino-2-deoxy-D-glucuronate => UDP-2-acetamido-2-deoxy-alpha-D-ribo-hex-3-uluronate. UDP-N-acetyl-2-amino-2-deoxy-D-glucuronate + NAD+ <=> UDP-2-acetamido-2-deoxy-alpha-D-ribo-hex-3-uluronate + NADH + H+ (R10140, EC 1.1.1.335). Catalysed by UDP-N-acetyl-2-amino-2-deoxyglucuronate dehydrogenase: GC56T3_3177.
(3) UDP-2-acetamido-2-deoxy-alpha-D-ribo-hex-3-uluronate => UDP-2-acetamido-3-amino-2,3-dideoxy-alpha-D-glucuronate. Reaction R10141. No gene is listed for this step.
(4) UDP-2-acetamido-3-amino-2,3-dideoxy-alpha-D-glucuronate => UDP-2,3-diacetamido-2,3-dideoxy-alpha-D-glucuronate. Reaction R10100. No gene is listed for this step.
(5) UDP-2,3-diacetamido-2,3-dideoxy-alpha-D-glucuronate <=> UDP-2,3-diacetamido-2,3-dideoxy-alpha-D-mannuronate (R09600, EC 5.1.3.23). Catalysed by UDP-GlcNAc3NAcA epimerase: GC56T3_3173.

[Further reactions]
- UDP-glucose <=> UDP-alpha-D-galactose (R00291, EC 5.1.3.2). Catalysed by UDP-glucose 4-epimerase: GC56T3_1362, GC56T3_3297.
- D-Glucose 1-phosphate => ADP-glucose. ATP + D-Glucose 1-phosphate <=> Diphosphate + ADP-glucose (R00948, EC 2.7.7.27). Catalysed by glucose-1-phosphate adenylyltransferase: GC56T3_0604, GC56T3_0605.
- alpha-D-Glucose 6-phosphate <=> D-Fructose 6-phosphate (R13199, EC 5.3.1.9). Catalysed by glucose-6-phosphate isomerase: GC56T3_0579.
- D-Fructose => D-Fructose 6-phosphate. ATP + D-Fructose <=> ADP + D-Fructose 6-phosphate (R00760, EC 2.7.1.4). Catalysed by fructokinase: GC56T3_3216.

[Modules complete in this genome]
- UDP-Glc biosynthesis, Glc => UDP-Glc (M00549)
- UDP-Gal biosynthesis, Gal => UDP-Gal (M00554)
- UDP-GlcNAc biosynthesis, prokaryotes, Fru-6P => UDP-GlcNAc (M00909)
- UDP-MurNAc biosynthesis, Fru-6P => UDP-MurNAc (M00995)
- UDP-GlcA/GalA biosynthesis, UDP-Glc => UDP-GlcA => UDP-GalA (M00999)
- GDP-Man biosynthesis, Fru-6P => GDP-Man (M01000)
